Alanine, aspartate and glutamate metabolism - Mycobacterium leprae Br4923
KEGG pathway mlb00250
Organism: Mycobacterium leprae Br4923 (Prokaryotes > Bacteria > Actinomycetota > Mycobacterium)
The steps and any description are KEGG's general ones. This genome's genes are matched to them by orthology.
Only part of this genome's gene assignments is listed here.
Class: Metabolism > Amino acid metabolism

## GABA (gamma-Aminobutyrate) shunt (module M00027, partly present)
1) L-Glutamate => 4-Aminobutanoate. Reaction R00261.
2) 4-Aminobutanoate <=> Succinate semialdehyde. 4-Aminobutanoate + 2-Oxoglutarate <=> Succinate semialdehyde + L-Glutamate (R01648, EC 2.6.1.19). Catalysed by 4-aminobutyrate aminotransferase / (S)-3-amino-2-methylpropionate transaminase / 5-aminovalerate transaminase: gabT (MLBr00485).
3) Succinate semialdehyde => Succinate. Succinate semialdehyde + NAD+ + H2O <=> Succinate + NADH + H+ (R00713, EC 1.2.1.16). Catalysed by succinate-semialdehyde dehydrogenase / glutarate-semialdehyde dehydrogenase: gabD (MLBr02573). Alternatively: Succinate semialdehyde + NADP+ + H2O <=> Succinate + NADPH + H+ (R00714, EC 1.2.1.16, 1.2.1.79). Catalysed by succinate-semialdehyde dehydrogenase / glutarate-semialdehyde dehydrogenase: gabD.

## Further reactions
* L-Glutamate <=> Ammonia + 2-Oxoglutarate. L-Glutamate + NAD+ + H2O <=> 2-Oxoglutarate + Ammonia + NADH + H+ (R00243, EC 1.4.1.2). Catalysed by glutamate dehydrogenase: MLBr01249.
* L-Glutamate <=> Ammonia + 2-Oxoglutarate. L-Glutamate + NADP+ + H2O <=> 2-Oxoglutarate + Ammonia + NADPH + H+ (R00248, EC 1.4.1.13). Catalysed by glutamate synthase (NADPH) large chain: gltB (MLBr00061); glutamate synthase (NADPH) small chain: gltD (MLBr00062).
* L-Glutamine + 2-Oxoglutarate => L-Glutamate. 2 L-Glutamate + NADP+ <=> L-Glutamine + 2-Oxoglutarate + NADPH + H+ (R00114, EC 1.4.1.13). Catalysed by glutamate synthase (NADPH) large chain: gltB; glutamate synthase (NADPH) small chain: gltD.
* L-Glutamate => L-Glutamine. ATP + L-Glutamate + Ammonia <=> ADP + Orthophosphate + L-Glutamine (R00253, EC 6.3.1.2). Catalysed by glutamine synthetase: glnA (MLBr00925), glnA2 (MLBr01631).
* L-Glutamine => Ammonia + L-Glutamate. L-Glutamine + H2O <=> L-Glutamate + Ammonia (R00256, EC 3.5.1.2, 6.3.5.5). Catalysed by carbamoyl-phosphate synthase large subunit: carB (MLBr00536); carbamoyl-phosphate synthase small subunit: carA (MLBr00535); phosphoribosylformylglycinamidine synthase subunit PurQ / glutaminase: purQ (MLBr02219).
* L-Glutamine => Carbamoyl phosphate. 2 ATP + L-Glutamine + HCO3- + H2O <=> 2 ADP + Orthophosphate + L-Glutamate + Carbamoyl phosphate (R00575, EC 6.3.5.5). Catalysed by carbamoyl-phosphate synthase large subunit: carB; carbamoyl-phosphate synthase small subunit: carA.
* L-Glutamine => D-Glucosamine 6-phosphate. L-Glutamine + D-Fructose 6-phosphate <=> L-Glutamate + D-Glucosamine 6-phosphate (R00768, EC 2.6.1.16). Catalysed by glutamine---fructose-6-phosphate transaminase (isomerizing): glmS (MLBr00371).
* L-Glutamine => 5-Phosphoribosylamine. 5-Phosphoribosylamine + Diphosphate + L-Glutamate <=> L-Glutamine + 5-Phospho-alpha-D-ribose 1-diphosphate + H2O (R01072, EC 2.4.2.14). Catalysed by amidophosphoribosyltransferase: purF (MLBr02206).
* L-Alanine <=> Pyruvate. L-Alanine + 2-Oxoglutarate <=> Pyruvate + L-Glutamate (R00258, EC 2.6.1.2). Catalysed by alanine-synthesizing transaminase: MLBr02502.
* Pyruvate => L-Alanine. L-Alanine + NAD+ + H2O <=> Pyruvate + Ammonia + NADH + H+ (R00396, EC 1.4.1.1). Catalysed by alanine dehydrogenase: ald (MLBr01532).
* L-Aspartate => Oxaloacetate. L-Aspartate + H2O + Oxygen <=> Oxaloacetate + Ammonia + Hydrogen peroxide (R00357, EC 1.4.3.16). Catalysed by L-aspartate oxidase: nadB (MLBr01226).
* L-Asparagine => L-Aspartate. L-Asparagine + H2O <=> L-Aspartate + Ammonia (R00485, EC 3.5.1.1). Catalysed by L-asparaginase: ansA (MLBr01198).
* L-Aspartate <=> L-Asparagine. ATP + L-Aspartate + L-Glutamine + H2O <=> AMP + Diphosphate + L-Asparagine + L-Glutamate (R00578, EC 6.3.5.4). Catalysed by asparagine synthase (glutamine-hydrolysing): asnB (MLBr00874).
* L-Aspartate => N6-(1,2-Dicarboxyethyl)-AMP. GTP + IMP + L-Aspartate <=> GDP + Orthophosphate + N6-(1,2-Dicarboxyethyl)-AMP (R01135, EC 6.3.4.4). Catalysed by adenylosuccinate synthase: purA (MLBr00280).
* N6-(1,2-Dicarboxyethyl)-AMP => Fumarate. N6-(1,2-Dicarboxyethyl)-AMP <=> Fumarate + AMP (R01083, EC 4.3.2.2). Catalysed by adenylosuccinate lyase: purB (MLBr02230).
* L-Aspartate => N-Carbamoyl-L-aspartate. Carbamoyl phosphate + L-Aspartate <=> Orthophosphate + N-Carbamoyl-L-aspartate (R01397, EC 2.1.3.2). Catalysed by aspartate carbamoyltransferase catalytic subunit: pyrB (MLBr00532).
* L-Aspartate => N-(L-Arginino)succinate. ATP + L-Citrulline + L-Aspartate <=> AMP + Diphosphate + N-(L-Arginino)succinate (R01954, EC 6.3.4.5). Catalysed by argininosuccinate synthase: argG (MLBr01412).
* N-(L-Arginino)succinate => Fumarate. N-(L-Arginino)succinate <=> Fumarate + L-Arginine (R01086, EC 4.3.2.1). Catalysed by argininosuccinate lyase: argH (MLBr01413).
